Reactions with no subsystem in an organism or community that the file does not name (part 2 of 5)
Subsystem of recon2 (opencobra/cobratoolbox), a genome-scale metabolic model of an organism or community that the file does not name. It holds 696 reactions and 94 genes.

175. formation of epoxy derivative of tacrolimus in hepatocytes (EPOXTAChr)
   3 S-adenosyl-L-homocysteine + 3 H+ + dioxygen + Tacrolimus => 3 S-adenosyl-L-methionine + 31-O-Desmethyl,19-Hydroxy,37, 39-Epoxy-tacrolimus  (endoplasmic reticulum)

176. EPOXTACitr
   31-O-Desmethyl,19-Hydroxy,37, 39-Epoxy-tacrolimus [cytosol] <=> 31-O-Desmethyl,19-Hydroxy,37, 39-Epoxy-tacrolimus [endoplasmic reticulum]

177. glucuronidation of 3-methoxy-acetaminophen in hepatocytes (GLC3MEACPhr)
   S-adenosyl-L-homocysteine + UDP-alpha-D-glucuronate(3-) + 3-methoxy-acetaminophen => S-adenosyl-L-methionine + UDP(3-) + glucuronide-conjugate of 3-methoxy-acetaminophen  (endoplasmic reticulum)
   Genes: HGNC:12530 or HGNC:12538 or HGNC:12541

178. GLC3MEACPitr
   glucuronide-conjugate of 3-methoxy-acetaminophen [cytosol] <=> glucuronide-conjugate of 3-methoxy-acetaminophen [endoplasmic reticulum]

179. demethylation of rosuvastatin in hepatocytes (NDERSVhc)
   2 S-adenosyl-L-homocysteine + H+ + NADPH(4-) + dioxygen + rosuvastatin => 2 S-adenosyl-L-methionine + hydrogen peroxide + NADP(3-) + N-desmethyl-rosuvastatin  (endoplasmic reticulum)
   Genes: HGNC:2621 or HGNC:2623

180. NDERSVitr
   N-desmethyl-rosuvastatin [cytosol] <=> N-desmethyl-rosuvastatin [endoplasmic reticulum]

181. CRVSM31itr
   cerivastatin-M31 [cytosol] <=> cerivastatin-M31 [endoplasmic reticulum]

182. CRVSM22itr
   cerivastatin-M22 [endoplasmic reticulum] <=> cerivastatin-M22 [cytosol]

183. de-lactonization of cerivastatin-M22 to cerivastatin-M1 in hepatocytes (CRVSM1SPhc)
   S-adenosyl-L-homocysteine + H2O + H+ + cerivastatin-M22 => S-adenosyl-L-methionine + cerivastatin-M1  (cytosol)

184. formation of 3-methoxy-acetaminophen in hepatocytes (3MEACMPhc)
   S-adenosyl-L-methionine + 3-hydroxy-acetaminophen => S-adenosyl-L-homocysteine + H+ + 3-methoxy-acetaminophen  (cytosol)

185. sulphation of 3-methoxy-acetaminophen in hepatocytes (S3MEACMPhc)
   S-adenosyl-L-homocysteine + 3'-phosphonato-5'-adenylyl sulfate(4-) + 3-methoxy-acetaminophen => S-adenosyl-L-methionine + adenosine 3',5'-bismonophosphate(4-) + sulphate-conjugate-3-methoxy-acetaminophen  (cytosol)

186. thioesterase/ hydrolase for release of des-isoproylpropionic-acid-fluvastatin in hepatocytes (PROFVShc)
   2 S-adenosyl-L-methionine + H2O + des-isoproylpropionic-acid-fluvastatin-CoA => 2 S-adenosyl-L-homocysteine + coenzyme A(4-) + 2 H+ + des-isoproylpropionic-acid-fluvastatin  (cytosol)

187. demethylation of AM1A to AM1A4N in hepatocytes (AM1A4NCShc)
   S-adenosyl-L-homocysteine + H+ + AM1A (cyclosporine) => S-adenosyl-L-methionine + AM1A4N (cyclosporine)  (cytosol)

188. efflux of AM1A4N-cyclosporine into bile (AM1A4NCSteb)
   ATP(4-) [cytosol] + H2O [cytosol] + AM1A4N (cyclosporine) [cytosol] => ADP(3-) [cytosol] + H+ [cytosol] + phosphate [cytosol] + AM1A4N (cyclosporine) [extracellular space]

189. demethylation of AM1c9 to AM1c4N9 in hepatocytes (alternative mechanism) (AM1C4N9CShc)
   S-adenosyl-L-homocysteine + H+ + AM1c9 (cyclosporine) => S-adenosyl-L-methionine + AM1c4N9 (cyclosporine)  (cytosol)

190. efflux of AM1c4N9-cyclosporine into bile (AM1C4N9CSteb)
   ATP(4-) [cytosol] + H2O [cytosol] + AM1c4N9 (cyclosporine) [cytosol] => ADP(3-) [cytosol] + H+ [cytosol] + phosphate [cytosol] + AM1c4N9 (cyclosporine) [extracellular space]

191. demethylation of AM9 to AM4N9 in hepatocytes (AM4N9CShc)
   S-adenosyl-L-homocysteine + H+ + AM9 (cyclosporine) => S-adenosyl-L-methionine + AM4N9 (cyclosporine)  (cytosol)

192. efflux of AM4N9-cyclosporine into hepatic vein (AM4N9CStev)
   AM4N9 (cyclosporine) [cytosol] <=> AM4N9 (cyclosporine) [extracellular space]

193. efflux of AM4N9-cyclosporine into bile (AM4NC9CSteb)
   ATP(4-) [cytosol] + H2O [cytosol] + AM4N9 (cyclosporine) [cytosol] => ADP(3-) [cytosol] + H+ [cytosol] + phosphate [cytosol] + AM4N9 (cyclosporine) [extracellular space]

194. AM4N9CSitr
   AM4N9 (cyclosporine) [endoplasmic reticulum] <=> AM4N9 (cyclosporine) [cytosol]

195. demethylation of cyclosporine to AM4N in hepatocytes (AM4NCShr)
   S-adenosyl-L-homocysteine + H+ + cyclosporine => S-adenosyl-L-methionine + AM4N (cyclosporine)  (cytosol)

196. efflux of AM4N-cyclosporine into bile (AM4NCSteb)
   ATP(4-) [cytosol] + H2O [cytosol] + AM4N (cyclosporine) [cytosol] => ADP(3-) [cytosol] + H+ [cytosol] + phosphate [cytosol] + AM4N (cyclosporine) [extracellular space]

197. efflux of AM4N (cyclosporine) into portal blood (AM4NCStep)
   AM4N (cyclosporine) [cytosol] <=> AM4N (cyclosporine) [extracellular space]

198. AM4NCSitr
   AM4N (cyclosporine) [cytosol] <=> AM4N (cyclosporine) [endoplasmic reticulum]

199. oxidation of AM4N to AM4N9 in hepatocytes (AM4N9CShr)
   H+ + NADPH(4-) + dioxygen + AM4N (cyclosporine) => H2O + NADP(3-) + AM4N9 (cyclosporine)  (endoplasmic reticulum)

200. de-lactonization of cerivastatin-M31 to cerivastatin-M23 in hepatocytes (DELACCRVSM23hc)
   S-adenosyl-L-homocysteine + H2O + H+ + cerivastatin-M31 => S-adenosyl-L-methionine + cerivastatin-M23  (cytosol)

201. efflux of cerivastatin-M23 into bile (CRVSM23teb)
   ATP(4-) [cytosol] + H2O [cytosol] + cerivastatin-M23 [cytosol] => ADP(3-) [cytosol] + H+ [cytosol] + phosphate [cytosol] + cerivastatin-M23 [extracellular space]
   Genes: HGNC:74

202. exit of cerivastatin-M23 into hepatic vein (CRVSM23tev)
   cerivastatin-M23 [cytosol] <=> cerivastatin-M23 [extracellular space]

203. exit of des-isoproylpropionic-acid-fluvastatin into hepatic vein (PROFVStev)
   des-isoproylpropionic-acid-fluvastatin [cytosol] <=> des-isoproylpropionic-acid-fluvastatin [extracellular space]

204. PAPitr
   adenosine 3',5'-bismonophosphate(4-) [endoplasmic reticulum] <=> adenosine 3',5'-bismonophosphate(4-) [cytosol]

205. efflux of sulphate-conjugate-3-methoxy-acetaminophen into hepatic vein (S3MEACMPtev)
   ATP(4-) [cytosol] + H2O [cytosol] + sulphate-conjugate-3-methoxy-acetaminophen [cytosol] => ADP(3-) [cytosol] + H+ [cytosol] + phosphate [cytosol] + sulphate-conjugate-3-methoxy-acetaminophen [extracellular space]

206. 3MEACMPitr
   3-methoxy-acetaminophen [cytosol] <=> 3-methoxy-acetaminophen [endoplasmic reticulum]

207. exit of cerivastatin-M1 into hepatic vein (CRVS1tev)
   cerivastatin-M1 [cytosol] <=> cerivastatin-M1 [extracellular space]

208. efflux of cerivastatin-M1 into bile (CRVSM1teb)
   ATP(4-) [cytosol] + H2O [cytosol] + cerivastatin-M1 [cytosol] => ADP(3-) [cytosol] + H+ [cytosol] + phosphate [cytosol] + cerivastatin-M1 [extracellular space]
   Genes: HGNC:74

209. hydroxylation of cerivastatin-M1 to M24 in hepatocytes (CRVS1M24hc)
   H+ + NADPH(4-) + dioxygen + cerivastatin-M1 => H2O + NADP(3-) + cerivastatin-M24  (endoplasmic reticulum)
   Genes: HGNC:2622 or HGNC:2637

210. glucuronidation of cerivastatin-M1 (CVM1GLUChc)
   UDP-alpha-D-glucuronate(3-) + cerivastatin-M1 => H+ + UDP(3-) + cerivastatin-M1-glucuronide  (endoplasmic reticulum)
   Genes: HGNC:12530 or HGNC:12535

211. beta-glucuronidase of cerivastatin-M1-glucuronide to M1 form (CRVSM1hr)
   H2O + cerivastatin-M1-glucuronide => D-glucuronate + cerivastatin-M1  (endoplasmic reticulum)
   Genes: HGNC:4696

212. hydroxylation of cerivastatin to M23 in hepatocytes (CRVSM23hc)
   H+ + NADPH(4-) + dioxygen + cerivastatin => H2O + NADP(3-) + cerivastatin-M23  (endoplasmic reticulum)
   Genes: HGNC:2622

213. glucuronidation of cerivastatin-M23 (CVM23GLUChc)
   UDP-alpha-D-glucuronate(3-) + cerivastatin-M23 => H+ + UDP(3-) + cerivastatin-M23-glucuronide  (endoplasmic reticulum)
   Genes: HGNC:12530 or HGNC:12535

214. beta-glucuronidase of cerivastatin-M23-glucuronide to M23 form (CRVSM23hr)
   H2O + cerivastatin-M23-glucuronide => D-glucuronate + cerivastatin-M23  (endoplasmic reticulum)
   Genes: HGNC:4696

215. uptake of fluvastatin by enterocytes (FVStu)
   hydrogencarbonate [cytosol] + fluvastatin [extracellular space] <=> hydrogencarbonate [extracellular space] + fluvastatin [cytosol]
   Genes: HGNC:10962

216. efflux of fluvastatin into bile for excretion into faeces (FVSteb)
   ATP(4-) [cytosol] + H2O [cytosol] + fluvastatin [cytosol] => ADP(3-) [cytosol] + H+ [cytosol] + phosphate [cytosol] + fluvastatin [extracellular space]

217. efflux of fluvastatin from enterocytes into portal blood (FVStep)
   fluvastatin [cytosol] <=> fluvastatin [extracellular space]

218. threo isomer formation of fluvastatin (THRFVShc)
   fluvastatin => threo-isomer of fluvastain  (cytosol)

219. exit of threo-isomer of fluvastain into hepatic vein for excretion in urine (THRFVStev)
   threo-isomer of fluvastain [cytosol] <=> threo-isomer of fluvastain [extracellular space]

220. FVSitx
   fluvastatin [cytosol] <=> fluvastatin [peroxisome]

221. formation of deoxy-fluvastatin-dinor (DEOXFVShc)
   coenzyme A(4-) + 3 H2O + 3 NAD(1-) + fluvastatin => acetyl-CoA(4-) + hydrogen peroxide + 3 H+ + 3 NADH(2-) + dioxygen + deoxy-fluvastatin-dinor  (peroxisome)
   Genes: HGNC:119 and HGNC:3247 and HGNC:5213 and HGNC:82

222. DEOXFVSitx
   deoxy-fluvastatin-dinor [cytosol] <=> deoxy-fluvastatin-dinor [peroxisome]

223. Beta oxidation of long chain fatty acid (FAOXC10080x)
   coenzyme A(4-) + decanoyl-CoA(4-) + H2O + NAD(1-) + dioxygen => acetyl-CoA(4-) + hydrogen peroxide + H+ + NADH(2-) + octanoyl-CoA(4-)  (peroxisome)
   Genes: (HGNC:10606 and HGNC:119 and (HGNC:3247 or HGNC:5213)) or (HGNC:119 and (HGNC:3247 or HGNC:5213) and HGNC:82)

224. FAOXC101 4Zx (FAOXC101_4Zx)
   coenzyme A(4-) + H2O + NAD(1-) + NADPH(4-) + dioxygen + cis-dec-4-enoyl-CoA => acetyl-CoA(4-) + hydrogen peroxide + NADH(2-) + NADP(3-) + octanoyl-CoA(4-)  (peroxisome)
   Genes: (HGNC:10606 and HGNC:119 and HGNC:2754 and (HGNC:3247 or HGNC:5213)) or (HGNC:119 and HGNC:2754 and (HGNC:3247 or HGNC:5213) and HGNC:82)

225. FAOXC102 4Z 7Zx (FAOXC102_4Z_7Zx)
   coenzyme A(4-) + H2O + NAD(1-) + NADPH(4-) + dioxygen + c102 4Z 7Zcoa x => acetyl-CoA(4-) + hydrogen peroxide + NADH(2-) + NADP(3-) + cis-3-octenoyl-CoA(4-)  (peroxisome)
   Genes: (HGNC:10606 and HGNC:119 and HGNC:2754 and (HGNC:3247 or HGNC:5213)) or (HGNC:119 and HGNC:2754 and (HGNC:3247 or HGNC:5213) and HGNC:82)

226. Beta oxidation of long chain fatty acid (FAOXC120100x)
   coenzyme A(4-) + lauroyl-CoA(4-) + H2O + NAD(1-) + dioxygen => acetyl-CoA(4-) + decanoyl-CoA(4-) + hydrogen peroxide + H+ + NADH(2-)  (peroxisome)
   Genes: (HGNC:10606 and HGNC:119 and (HGNC:3247 or HGNC:5213)) or (HGNC:119 and (HGNC:3247 or HGNC:5213) and HGNC:82)

227. Beta oxidation of long chain fatty acid (FAOXC140120x)
   coenzyme A(4-) + H2O + NAD(1-) + dioxygen + myristoyl-CoA(4-) => acetyl-CoA(4-) + lauroyl-CoA(4-) + hydrogen peroxide + H+ + NADH(2-)  (peroxisome)
   Genes: (HGNC:10606 and HGNC:119 and (HGNC:3247 or HGNC:5213)) or (HGNC:119 and (HGNC:3247 or HGNC:5213) and HGNC:82)

228. FAOXC142 5Z 8Zx (FAOXC142_5Z_8Zx)
   coenzyme A(4-) + H2O + NAD(1-) + dioxygen + c142 5Z 8Zcoa x => acetyl-CoA(4-) + hydrogen peroxide + H+ + NADH(2-) + c122 3Z 6Zcoa x  (peroxisome)
   Genes: (HGNC:10606 and HGNC:119 and (HGNC:3247 or HGNC:5213)) or (HGNC:119 and (HGNC:3247 or HGNC:5213) and HGNC:82)

229. FAOXC122 3Z 6Zx (FAOXC122_3Z_6Zx)
   coenzyme A(4-) + H2O + NAD(1-) + c122 3Z 6Zcoa x => acetyl-CoA(4-) + H+ + NADH(2-) + cis-dec-4-enoyl-CoA  (peroxisome)
   Genes: (HGNC:10606 and (HGNC:3247 or HGNC:5213)) or ((HGNC:3247 or HGNC:5213) and HGNC:82)

230. FAOXC143 5Z 8Z 11Zx (FAOXC143_5Z_8Z_11Zx)
   coenzyme A(4-) + H2O + NAD(1-) + dioxygen + c143 5Z 8Z 11Zcoa x => acetyl-CoA(4-) + hydrogen peroxide + H+ + NADH(2-) + c123 3Z 6Z 9Zcoa x  (peroxisome)
   Genes: (HGNC:10606 and HGNC:119 and (HGNC:3247 or HGNC:5213)) or (HGNC:119 and (HGNC:3247 or HGNC:5213) and HGNC:82)

231. FAOXC123 3Z 6Z 9Zx (FAOXC123_3Z_6Z_9Zx)
   coenzyme A(4-) + H2O + NAD(1-) + c123 3Z 6Z 9Zcoa x => acetyl-CoA(4-) + H+ + NADH(2-) + c102 4Z 7Zcoa x  (peroxisome)
   Genes: (HGNC:10606 and (HGNC:3247 or HGNC:5213)) or ((HGNC:3247 or HGNC:5213) and HGNC:82)

232. Beta oxidation of long chain fatty acid (FAOXC160140x)
   coenzyme A(4-) + H2O + NAD(1-) + dioxygen + palmitoyl-CoA(4-) => acetyl-CoA(4-) + hydrogen peroxide + H+ + NADH(2-) + myristoyl-CoA(4-)  (peroxisome)
   Genes: (HGNC:10606 and HGNC:119 and (HGNC:3247 or HGNC:5213)) or (HGNC:119 and (HGNC:3247 or HGNC:5213) and HGNC:82)

233. FAOXC163 4Z 7Z 10Zx (FAOXC163_4Z_7Z_10Zx)
   coenzyme A(4-) + H2O + NAD(1-) + NADPH(4-) + dioxygen + c163 4Z 7Z 10Zcoa x => acetyl-CoA(4-) + hydrogen peroxide + NADH(2-) + NADP(3-) + c142 5Z 8Zcoa x  (peroxisome)
   Genes: (HGNC:10606 and HGNC:119 and HGNC:2754 and (HGNC:3247 or HGNC:5213)) or (HGNC:119 and HGNC:2754 and (HGNC:3247 or HGNC:5213) and HGNC:82)

234. FAOXC164 4Z 7Z 10Z 13Zx (FAOXC164_4Z_7Z_10Z_13Zx)
   coenzyme A(4-) [peroxisome] + H2O [peroxisome] + NAD(1-) [peroxisome] + NADPH(4-) [mitochondrion] + dioxygen [peroxisome] + c164 4Z 7Z 10Z 13Zcoa x [peroxisome] => acetyl-CoA(4-) [peroxisome] + hydrogen peroxide [peroxisome] + NADH(2-) [peroxisome] + NADP(3-) [peroxisome] + c143 5Z 8Z 11Zcoa x [peroxisome]
   Genes: (HGNC:10606 and HGNC:119 and HGNC:2754 and (HGNC:3247 or HGNC:5213)) or (HGNC:119 and HGNC:2754 and (HGNC:3247 or HGNC:5213) and HGNC:82)

235. FAOXC183 6Z 9Z 12Zx (FAOXC183_6Z_9Z_12Zx)
   coenzyme A(4-) + H2O + gamma-linolenoyl-CoA(4-) + NAD(1-) + dioxygen => acetyl-CoA(4-) + hydrogen peroxide + H+ + NADH(2-) + c163 4Z 7Z 10Zcoa x  (peroxisome)
   Genes: (HGNC:10606 and HGNC:119 and (HGNC:3247 or HGNC:5213)) or (HGNC:119 and (HGNC:3247 or HGNC:5213) and HGNC:82)

236. FAOXC184 6Z 9Z 12Z 15Zx (FAOXC184_6Z_9Z_12Z_15Zx)
   coenzyme A(4-) + H2O + NAD(1-) + dioxygen + (6Z,9Z,12Z,15Z)-octadecatetraenoyl-CoA(4-) => acetyl-CoA(4-) + hydrogen peroxide + H+ + NADH(2-) + c164 4Z 7Z 10Z 13Zcoa x  (peroxisome)
   Genes: (HGNC:10606 and HGNC:119 and (HGNC:3247 or HGNC:5213)) or (HGNC:119 and (HGNC:3247 or HGNC:5213) and HGNC:82)

237. Beta oxidation of long chain fatty acid (FAOXC201181x)
   coenzyme A(4-) + H2O + NAD(1-) + dioxygen + (11Z)-eicosenoyl-CoA(4-) => acetyl-CoA(4-) + hydrogen peroxide + H+ + NADH(2-) + oleoyl-CoA(4-)  (peroxisome)
   Genes: (HGNC:10606 and HGNC:119 and (HGNC:3247 or HGNC:5213)) or (HGNC:119 and (HGNC:3247 or HGNC:5213) and HGNC:82)

238. FAOXC204 5Z 8Z 11Z 14Zx (FAOXC204_5Z_8Z_11Z_14Zx)
   arachidonoyl-CoA(4-) + coenzyme A(4-) + H2O + NAD(1-) + dioxygen => acetyl-CoA(4-) + hydrogen peroxide + H+ + NADH(2-) + c184 3Z 6Z 9Z 12Zcoa x  (peroxisome)
   Genes: (HGNC:10606 and HGNC:119 and (HGNC:3247 or HGNC:5213)) or (HGNC:119 and (HGNC:3247 or HGNC:5213) and HGNC:82)

239. FAOXC184 3Z 6Z 9Z 12Zx (FAOXC184_3Z_6Z_9Z_12Zx)
   coenzyme A(4-) + H2O + NAD(1-) + c184 3Z 6Z 9Z 12Zcoa x => acetyl-CoA(4-) + H+ + NADH(2-) + c163 4Z 7Z 10Zcoa x  (peroxisome)
   Genes: (HGNC:10606 and (HGNC:3247 or HGNC:5213)) or ((HGNC:3247 or HGNC:5213) and HGNC:82)

240. FAOXC205 5Z 8Z 11Z 14Z 17Zx (FAOXC205_5Z_8Z_11Z_14Z_17Zx)
   coenzyme A(4-) + H2O + NAD(1-) + dioxygen + (5Z,8Z,11Z,14Z,17Z)-icosapentaenoyl-CoA(4-) => acetyl-CoA(4-) + hydrogen peroxide + H+ + NADH(2-) + c185 3Z 6Z 9Z 12Z 15Zcoa x  (peroxisome)
   Genes: (HGNC:10606 and HGNC:119 and (HGNC:3247 or HGNC:5213)) or (HGNC:119 and (HGNC:3247 or HGNC:5213) and HGNC:82)

241. FAOXC185 3Z 6Z 9Z 12Z 15Zx (FAOXC185_3Z_6Z_9Z_12Z_15Zx)
   coenzyme A(4-) + H2O + NAD(1-) + c185 3Z 6Z 9Z 12Z 15Zcoa x => acetyl-CoA(4-) + H+ + NADH(2-) + c164 4Z 7Z 10Z 13Zcoa x  (peroxisome)
   Genes: (HGNC:10606 and (HGNC:3247 or HGNC:5213)) or ((HGNC:3247 or HGNC:5213) and HGNC:82)

242. Beta oxidation of long chain fatty acid (FAOXC220200x)
   coenzyme A(4-) + behenoyl-CoA(4-) + H2O + NAD(1-) + dioxygen => acetyl-CoA(4-) + icosanoyl-CoA + hydrogen peroxide + 4 H+ + NADH(2-)  (peroxisome)
   Genes: (HGNC:10606 and HGNC:119 and (HGNC:3247 or HGNC:5213)) or (HGNC:119 and (HGNC:3247 or HGNC:5213) and HGNC:82)

243. Beta oxidation of long chain fatty acid (FAOXC221201x)
   coenzyme A(4-) + H2O + NAD(1-) + dioxygen + erucoyl-CoA(4-) => acetyl-CoA(4-) + hydrogen peroxide + H+ + NADH(2-) + (11Z)-eicosenoyl-CoA(4-)  (peroxisome)
   Genes: (HGNC:10606 and HGNC:119 and (HGNC:3247 or HGNC:5213)) or (HGNC:119 and (HGNC:3247 or HGNC:5213) and HGNC:82)

244. FAOXC225 4Z 7Z 10Z 13Z 16Zx (FAOXC225_4Z_7Z_10Z_13Z_16Zx)
   coenzyme A(4-) + docosa-4,7,10,13,16-pentaenoyl coenzyme A + H2O + NAD(1-) + NADPH(4-) + dioxygen => acetyl-CoA(4-) + arachidonoyl-CoA(4-) + hydrogen peroxide + NADH(2-) + NADP(3-)  (peroxisome)
   Genes: (HGNC:10606 and HGNC:119 and HGNC:2754 and (HGNC:3247 or HGNC:5213)) or (HGNC:119 and HGNC:2754 and (HGNC:3247 or HGNC:5213) and HGNC:82)

245. Beta oxidation of long chain fatty acid (FAOXC241221x)
   coenzyme A(4-) + H2O + NAD(1-) + (15Z)-tetracosenoyl-CoA(4-) + dioxygen => acetyl-CoA(4-) + hydrogen peroxide + H+ + NADH(2-) + erucoyl-CoA(4-)  (peroxisome)
   Genes: (HGNC:10606 and HGNC:119 and (HGNC:3247 or HGNC:5213)) or (HGNC:119 and (HGNC:3247 or HGNC:5213) and HGNC:82)

246. Peroxisomal lumped long chain fatty acid oxidation (FAOXCPRIST1x)
   coenzyme A(4-) + H2O + NAD(1-) + dioxygen + pristanoyl-CoA => hydrogen peroxide + H+ + NADH(2-) + propionyl-CoA(4-) + c13 trimethylcoa x  (peroxisome)
   Genes: (HGNC:10606 and HGNC:121 and HGNC:2754 and (HGNC:3247 or HGNC:5213)) or (HGNC:121 and HGNC:2754 and (HGNC:3247 or HGNC:5213) and HGNC:82)

247. Peroxisomal lumped long chain fatty acid oxidation (FAOXCPRIST2x)
   coenzyme A(4-) + H2O + NAD(1-) + dioxygen + c13 trimethylcoa x => acetyl-CoA(4-) + hydrogen peroxide + H+ + NADH(2-) + c11 trimethylcoa x  (peroxisome)
   Genes: (HGNC:10606 and HGNC:121 and HGNC:2754 and (HGNC:3247 or HGNC:5213)) or (HGNC:121 and HGNC:2754 and (HGNC:3247 or HGNC:5213) and HGNC:82)

248. Peroxisomal lumped long chain fatty acid oxidation (FAOXCPRIST3x)
   coenzyme A(4-) + H2O + NAD(1-) + dioxygen + c11 trimethylcoa x => 4,8 dimethylnonanoyl-CoA + hydrogen peroxide + H+ + NADH(2-) + propionyl-CoA(4-)  (peroxisome)
   Genes: (HGNC:10606 and HGNC:121 and HGNC:2754 and (HGNC:3247 or HGNC:5213)) or (HGNC:121 and HGNC:2754 and (HGNC:3247 or HGNC:5213) and HGNC:82)

249. FVSitr
   fluvastatin [cytosol] <=> fluvastatin [endoplasmic reticulum]

250. oxidation of fluvastatin to 5-hydroxy-fluvastatin in hepatocytes (5OHFVShc)
   H+ + NADPH(4-) + dioxygen + fluvastatin => H2O + NADP(3-) + 5-hydroxy-fluvastatin  (endoplasmic reticulum)
   Genes: HGNC:2622 or HGNC:2623 or HGNC:2625 or HGNC:2637

251. glucuronidation of 5-hydroxy-fluvastatin (5OHFVSGLUhc)
   UDP-alpha-D-glucuronate(3-) + 5-hydroxy-fluvastatin => H+ + UDP(3-) + 5-hydroxy-fluvastatin-glucuronide  (endoplasmic reticulum)

252. 5OHFVSGLUitr
   5-hydroxy-fluvastatin-glucuronide [cytosol] <=> 5-hydroxy-fluvastatin-glucuronide [endoplasmic reticulum]

253. glucuronidation of 6-hydroxy-fluvastatin (6OHFVSGLUhc)
   UDP-alpha-D-glucuronate(3-) + 5-hydroxy-fluvastatin => H+ + UDP(3-) + 6-hydroxy-fluvastatin-glucuronide  (endoplasmic reticulum)

254. 6OHFVSGLUitr
   6-hydroxy-fluvastatin-glucuronide [cytosol] <=> 6-hydroxy-fluvastatin-glucuronide [endoplasmic reticulum]

255. 5OHFVSitr
   5-hydroxy-fluvastatin [endoplasmic reticulum] <=> 5-hydroxy-fluvastatin [cytosol]

256. efflux of 5-hydroxy-fluvastatin into bile for excretion into faeces (5OHFVSteb)
   ATP(4-) [cytosol] + H2O [cytosol] + 5-hydroxy-fluvastatin [cytosol] => ADP(3-) [cytosol] + H+ [cytosol] + phosphate [cytosol] + 5-hydroxy-fluvastatin [extracellular space]

257. oxidation of fluvastatin to 6-hydroxy-fluvastatin in hepatocytes (6OHFVShc)
   H+ + NADPH(4-) + dioxygen + fluvastatin => H2O + NADP(3-) + 6-hydroxy-fluvastatin  (endoplasmic reticulum)
   Genes: HGNC:2623

258. 6OHFVSitr
   6-hydroxy-fluvastatin [cytosol] <=> 6-hydroxy-fluvastatin [endoplasmic reticulum]

259. glucuronidation of fluvastatin (FVSGLUChc)
   UDP-alpha-D-glucuronate(3-) + fluvastatin => H+ + UDP(3-) + fluvstatin-glucuronide  (endoplasmic reticulum)

260. spontaneous conversion of glucuronide to trans-lactone-fluvastatin in hepatocytes (TLACFVShc)
   fluvstatin-glucuronide => D-glucuronate + trans-lactone-fluvastatin  (endoplasmic reticulum)

261. hydrolysis of lactone to fluvastatin in hepatocytes (FVShc)
   H2O + trans-lactone-fluvastatin => fluvastatin  (endoplasmic reticulum)

262. TLACFVSitr
   trans-lactone-fluvastatin [endoplasmic reticulum] <=> trans-lactone-fluvastatin [cytosol]

263. exit of trans-lactone-fluvastatin into hepatic vein for excretion in urine (TLACFVStev)
   trans-lactone-fluvastatin [cytosol] <=> trans-lactone-fluvastatin [extracellular space]

264. uptake of pitavastatin by enterocytes (PTVSTtu)
   hydrogencarbonate [cytosol] + pitavastatin [extracellular space] <=> hydrogencarbonate [extracellular space] + pitavastatin [cytosol]
   Genes: HGNC:10956 or HGNC:10962

265. uptake of pravastatin by enterocytes (PVSOATPtu)
   hydrogencarbonate [cytosol] + pravastatin [extracellular space] <=> hydrogencarbonate [extracellular space] + pravastatin [cytosol]
   Genes: HGNC:10962

266. uptake of rosuvastatin by enterocytes (RSVtu)
   hydrogencarbonate [cytosol] + rosuvastatin [extracellular space] <=> hydrogencarbonate [extracellular space] + rosuvastatin [cytosol]
   Genes: HGNC:10956 or HGNC:10962

267. uptake of simvastatin by hepatocytes (SMVthep)
   hydrogencarbonate [cytosol] + simvastatin lactone form [extracellular space] <=> hydrogencarbonate [extracellular space] + simvastatin lactone form [cytosol]
   Genes: HGNC:10959

268. efflux of simvastatin by P-gp from the enterocytes into lumen (SMVtu)
   ATP(4-) [cytosol] + H2O [cytosol] + simvastatin lactone form [cytosol] => ADP(3-) [cytosol] + H+ [cytosol] + phosphate [cytosol] + simvastatin lactone form [extracellular space]
   Genes: HGNC:40

269. uptake of simvastatin by enterocytes (SMVtv)
   simvastatin lactone form [extracellular space] <=> simvastatin lactone form [cytosol]

270. conversion of simvastatin pro-drug to active form (SMVHYDROhep)
   H2O + simvastatin lactone form => H+ + simvastatin dihydroxy acid form  (cytosol)
   Genes: HGNC:9206

271. efflux of simvastatin dihydroxy acid form into bile (SMVACIDATPteb)
   ATP(4-) [cytosol] + H2O [cytosol] + simvastatin dihydroxy acid form [cytosol] => ADP(3-) [cytosol] + H+ [cytosol] + phosphate [cytosol] + simvastatin dihydroxy acid form [extracellular space]
   Genes: HGNC:40

272. efflux of simvastatin dihydroxy acid form into hepatic vein (SMVACIDtev)
   simvastatin dihydroxy acid form [cytosol] <=> simvastatin dihydroxy acid form [extracellular space]

273. conversion of open acid form to lactone form of simvastatin (SMVLAChep)
   ATP(4-) + simvastatin dihydroxy acid form => AMP(2-) + diphosphate(3-) + simvastatin lactone form  (cytosol)

274. SMVitr
   simvastatin lactone form [cytosol] <=> simvastatin lactone form [endoplasmic reticulum]

275. formation of 3'',5''-dihydrodoil simvastatin (35DSMVhep)
   H+ + NADPH(4-) + dioxygen + simvastatin lactone form => NADP(3-) + 3',5'-dihydrodiol-simvastatin-lactone form  (endoplasmic reticulum)
   Genes: HGNC:2622 or HGNC:2625 or HGNC:2637 or HGNC:2638

276. 35DSMVitr
   3',5'-dihydrodiol-simvastatin-lactone form [endoplasmic reticulum] <=> 3',5'-dihydrodiol-simvastatin-lactone form [cytosol]

277. efflux of 3'',5''-dihydrodiol-simvastatin-lactone form into bile (35DSMVteb)
   ATP(4-) [cytosol] + H2O [cytosol] + 3',5'-dihydrodiol-simvastatin-lactone form [cytosol] => ADP(3-) [cytosol] + H+ [cytosol] + phosphate [cytosol] + 3',5'-dihydrodiol-simvastatin-lactone form [extracellular space]

278. oxidation of simvastatin to 6''-beta-hydroxy simvastatin (6HSMVhep)
   H+ + NADPH(4-) + dioxygen + simvastatin lactone form => H2O + NADP(3-) + 6'-beta-hydroxy simvastatin lactone  (endoplasmic reticulum)
   Genes: HGNC:2622 or HGNC:2625 or HGNC:2637 or HGNC:2638

279. acid catalyzed rearrangement of 6''-beta-hydroxy-simvastatin to 3''-hydroxy simvastatin (3HSMVhep)
   6'-beta-hydroxy simvastatin lactone => 3'-hydroxy-simvastatin-lactone form  (endoplasmic reticulum)
   Genes: HGNC:2622 or HGNC:2625 or HGNC:2637 or HGNC:2638

280. 3HSMVitr
   3'-hydroxy-simvastatin-lactone form [endoplasmic reticulum] <=> 3'-hydroxy-simvastatin-lactone form [cytosol]

281. conversion of 3''-hydroxy simvastatin lactone to acid form (3HSMVACIDhep)
   H2O + 3'-hydroxy-simvastatin-lactone form => H+ + 3'-hydroxy-simvastatin-acid form  (cytosol)
   Genes: HGNC:9206

282. efflux of 3''-hydroxy-simvastatin-acid form into bile (3HSMVACIDteb)
   ATP(4-) [cytosol] + H2O [cytosol] + 3'-hydroxy-simvastatin-acid form [cytosol] => ADP(3-) [cytosol] + H+ [cytosol] + phosphate [cytosol] + 3'-hydroxy-simvastatin-acid form [extracellular space]

283. 6HSMVitr
   6'-beta-hydroxy simvastatin lactone [endoplasmic reticulum] <=> 6'-beta-hydroxy simvastatin lactone [cytosol]

284. conversion of 6''-beta-hydroxy simvastatin lactone to acid form (6HSMVACIDhep)
   H2O + 6'-beta-hydroxy simvastatin lactone => H+ + 6'-beta-hydroxy simvastatin acid  (cytosol)
   Genes: HGNC:9206

285. efflux of 6''-beta-hydroxy simvastatin acid into bile (6HSMVACIDteb)
   ATP(4-) [cytosol] + H2O [cytosol] + 6'-beta-hydroxy simvastatin acid [cytosol] => ADP(3-) [cytosol] + H+ [cytosol] + phosphate [cytosol] + 6'-beta-hydroxy simvastatin acid [extracellular space]

286. oxidation of simvastatin to 6''-exomethylene lactone form (6MSMVhep)
   H+ + NADPH(4-) + dioxygen + simvastatin lactone form => 2 H2O + NADP(3-) + 6'-exomethylene-simvastatin-lactone form  (endoplasmic reticulum)
   Genes: HGNC:2622 or HGNC:2625 or HGNC:2637 or HGNC:2638

287. oxidation of 6''-exomethylene simvastatin to 6''-beta-hydroxy carboxy simvastatin lactone form (6CSMVhep)
   NADPH(4-) + 2 dioxygen + 6'-exomethylene-simvastatin-lactone form => hydrogen peroxide + NADP(3-) + 6'-beta-carboxy-simvastatin-lactone form  (endoplasmic reticulum)
   Genes: HGNC:2622 or HGNC:2625 or HGNC:2637 or HGNC:2638

288. 6CSMVitr
   6'-beta-carboxy-simvastatin-lactone form [cytosol] <=> 6'-beta-carboxy-simvastatin-lactone form [endoplasmic reticulum]

289. oxidation of 6''-exomethylene simvastatin to 6''-beta-hydroxy methyl simvastatin (6HMSMVhep)
   H2O + H+ + NADPH(4-) + dioxygen + 6'-exomethylene-simvastatin-lactone form => hydrogen peroxide + NADP(3-) + 6'-beta-hydroxy-methyl-simvastatin-lactone form  (endoplasmic reticulum)
   Genes: HGNC:2622 or HGNC:2625 or HGNC:2637 or HGNC:2638

290. 6HMSMVitr
   6'-beta-hydroxy-methyl-simvastatin-lactone form [cytosol] <=> 6'-beta-hydroxy-methyl-simvastatin-lactone form [endoplasmic reticulum]

291. SMVACIDitr
   simvastatin dihydroxy acid form [cytosol] <=> simvastatin dihydroxy acid form [endoplasmic reticulum]

292. glucuronidation of the open acid form of simvastatin (SMVGLUChep)
   UDP-alpha-D-glucuronate(3-) + simvastatin dihydroxy acid form => UDP(3-) + simvastatin-acyl-glucuronide  (endoplasmic reticulum)
   Genes: HGNC:12530 or HGNC:12535

293. beta-glucuronidation of simvastatin-acyl-glucuronide to simvastatin dihydroxy acid form (SMVACIDhep)
   H2O + simvastatin-acyl-glucuronide => D-glucuronate + H+ + simvastatin dihydroxy acid form  (endoplasmic reticulum)
   Genes: HGNC:4696

294. spontaneous conversion of glucuronide to lactone form of simvastatin (SMVGLUCLAChep)
   simvastatin-acyl-glucuronide => D-glucuronate + simvastatin lactone form  (endoplasmic reticulum)

295. efflux of rosuvastatin by BCRP from the enterocytes into lumen (RSVATPtu)
   ATP(4-) [cytosol] + H2O [cytosol] + rosuvastatin [cytosol] => ADP(3-) [cytosol] + H+ [cytosol] + phosphate [cytosol] + rosuvastatin [extracellular space]
   Genes: HGNC:74

296. exit of rosuvastatin into hepatic vein (RSVtev)
   rosuvastatin [cytosol] <=> rosuvastatin [extracellular space]

297. RSVitr
   rosuvastatin [cytosol] <=> rosuvastatin [endoplasmic reticulum]

298. glucuronidation of rosuvastatin in hepatocytes (RSVGLUChc)
   2 UDP-alpha-D-glucuronate(3-) + rosuvastatin => 2 UDP(3-) + rosuvastatin-glucuronide  (endoplasmic reticulum)

299. spontaneous conversion to rosuvastatin-5S-lactone in hepatocytes (RSVLAChv)
   rosuvastatin-glucuronide => 2 D-glucuronate + rosuvastatin-5S-lactone  (endoplasmic reticulum)

300. RSVLACitr
   rosuvastatin-5S-lactone [cytosol] <=> rosuvastatin-5S-lactone [endoplasmic reticulum]

301. beta-glucuronidase of rosuvastatin-glucuronide in hepatocytes (RSVhc)
   2 H2O + rosuvastatin-glucuronide => 2 D-glucuronate + 2 H+ + rosuvastatin  (endoplasmic reticulum)

302. isomerization of pravastatin to 3''-alpha-iso-pravastatin in hepatocytes (3ISPVShc)
   pravastatin => 3-alpha-iso-pravastatin  (cytosol)

303. isomerization of pravastatin to 6''-epi-pravastatin in hepatocytes (6EPVShc)
   pravastatin => 6-epipravastatin  (cytosol)

304. pravastatin efflux into lumen for excretion into feces (PVSATPtu)
   ATP(4-) [cytosol] + H2O [cytosol] + pravastatin [cytosol] => ADP(3-) [cytosol] + H+ [cytosol] + phosphate [cytosol] + pravastatin [extracellular space]
   Genes: HGNC:53 or HGNC:74

305. uptake of pravastatin by enterocytes via proton coupled mechanism (PVSHtu)
   H+ [extracellular space] + pravastatin [extracellular space] <=> H+ [cytosol] + pravastatin [cytosol]

306. pravastatin exit into portal blood (PVStep)
   pravastatin [cytosol] <=> pravastatin [extracellular space]

307. PVSitr
   pravastatin [cytosol] <=> pravastatin [endoplasmic reticulum]

308. conversion of pravastatin to 3''-alpha-5''-beta-dihydroxy pravastatin in entercoytes (35DHPVShc)
   H+ + 2 NADPH(4-) + 2 dioxygen + pravastatin => 2 H2O + 2 NADP(3-) + 3'-alpha,5'beta-dihydroxy-pravastatin / 3'-alpha5'beta6'beta-trihydroxy pravastatin  (endoplasmic reticulum)
   Genes: HGNC:2637

309. oxidation of pravastatin to 3''-hydroxy pravastatin in hepatocytes (3HPVShc)
   H+ + NADPH(4-) + dioxygen + pravastatin => H2O + NADP(3-) + 3'-S-hydroxy-pravastatin  (endoplasmic reticulum)
   Genes: HGNC:2637 or (HGNC:2645 and HGNC:2646)

310. glucuronidation of pravastatin in hepatocytes (PVSGLUChc)
   UDP-alpha-D-glucuronate(3-) + pravastatin => H+ + UDP(3-) + pravastatin glucuronide  (endoplasmic reticulum)

311. PVSGLUCitr
   pravastatin glucuronide [endoplasmic reticulum] <=> pravastatin glucuronide [cytosol]

312. efflux of pravastatin glucuronide into bile (PVSGLUCteb)
   ATP(4-) [cytosol] + H2O [cytosol] + pravastatin glucuronide [cytosol] => ADP(3-) [cytosol] + H+ [cytosol] + phosphate [cytosol] + pravastatin glucuronide [extracellular space]
   Genes: HGNC:42 or HGNC:53 or HGNC:74

313. exit of pravastatin glucuronide into hepatic vein (PVSGLUCtev)
   pravastatin glucuronide [cytosol] <=> pravastatin glucuronide [extracellular space]

314. formation of triol metabolite of pravastatin in hepatocytes (TRIPVShc)
   2 H+ + 2 NADPH(4-) + 2 dioxygen + pravastatin => hydrogen peroxide + 2 NADP(3-) + triol metabolite of pravastatin  (endoplasmic reticulum)
   Genes: HGNC:2637

315. oxidation of triol metabolite to 3-keto-5,6,-dihydroxy-pravastatin in hepatocytes (56DHPVShc)
   H+ + NADPH(4-) + dioxygen + triol metabolite of pravastatin => 2 H2O + NADP(3-) + 3-keto-5,6,-dihydroxy-pravastatin  (endoplasmic reticulum)
   Genes: HGNC:2637

316. 56DHPVSitr
   3-keto-5,6,-dihydroxy-pravastatin [endoplasmic reticulum] <=> 3-keto-5,6,-dihydroxy-pravastatin [cytosol]

317. efflux of 3-keto-5,6,-dihydroxy-pravastatin into bile (56DHPVSteb)
   ATP(4-) [cytosol] + H2O [cytosol] + 3-keto-5,6,-dihydroxy-pravastatin [cytosol] => ADP(3-) [cytosol] + H+ [cytosol] + phosphate [cytosol] + 3-keto-5,6,-dihydroxy-pravastatin [extracellular space]
   Genes: HGNC:42 or HGNC:53 or HGNC:74

318. exit of 3-keto-5,6,-dihydroxy-pravastatin into hepatic vein (56DHPVStev)
   3-keto-5,6,-dihydroxy-pravastatin [cytosol] <=> 3-keto-5,6,-dihydroxy-pravastatin [extracellular space]

319. TRIPVSitr
   triol metabolite of pravastatin [endoplasmic reticulum] <=> triol metabolite of pravastatin [cytosol]

320. efflux of triol metabolite of pravastatin into bile (TRIPVSteb)
   ATP(4-) [cytosol] + H2O [cytosol] + triol metabolite of pravastatin [cytosol] => ADP(3-) [cytosol] + H+ [cytosol] + phosphate [cytosol] + triol metabolite of pravastatin [extracellular space]
   Genes: HGNC:42 or HGNC:53 or HGNC:74

321. exit of triol metabolite of pravastatin into hepatic vein (TRIPVStev)
   triol metabolite of pravastatin [cytosol] <=> triol metabolite of pravastatin [extracellular space]

322. efflux of pitavastatin by BCRP from the enterocytes into lumen (PTVSTATPtu)
   ATP(4-) [cytosol] + H2O [cytosol] + pitavastatin [cytosol] => ADP(3-) [cytosol] + H+ [cytosol] + phosphate [cytosol] + pitavastatin [extracellular space]
   Genes: HGNC:74

323. efflux of pitavastatin from enterocytes into portal blood (PTVSTtep)
   pitavastatin [cytosol] <=> pitavastatin [extracellular space]

324. PTVSTitr
   pitavastatin [cytosol] <=> pitavastatin [endoplasmic reticulum]

325. glucuronidation of pitavastatin in hepatocytes (PTVSTGLUChc)
   2 UDP-alpha-D-glucuronate(3-) + pitavastatin => 2 UDP(3-) + pitavastatin-glucuronide  (endoplasmic reticulum)
   Genes: HGNC:12530 or HGNC:12535 or HGNC:12536 or HGNC:12538 or HGNC:12554

326. spontaneous conversion of glucuronide to lactone form of pitavastatin in hepatocytes (PTVSTLAChc)
   pitavastatin-glucuronide => 2 D-glucuronate + pitavastatin-lactone  (endoplasmic reticulum)

327. hydrolysis of latone to free acid form of pitavastatin in hepatocytes (PTVSThc)
   2 H2O + pitavastatin-lactone => 2 H+ + pitavastatin  (endoplasmic reticulum)
   Genes: HGNC:9206

328. oxidation of pitavastatin to pitavastatin-M13 in hepatocytes (PTVSTM13hr)
   H+ + NADPH(4-) + 2 dioxygen + pitavastatin => hydrogen peroxide + NADP(3-) + pitavastatin-M13  (endoplasmic reticulum)
   Genes: HGNC:2622 or HGNC:2623

329. PTVSTM13itr
   pitavastatin-M13 [endoplasmic reticulum] <=> pitavastatin-M13 [cytosol]

330. PTVSTM13te
   pitavastatin-M13 [cytosol] <=> pitavastatin-M13 [extracellular space]

331. oxidation of pitavastatin to pitavastatin-M3 in hepatocytes (PTVSTM3hc)
   dioxygen + pitavastatin => 2 H2O + pitavastatin-M3  (endoplasmic reticulum)
   Genes: HGNC:2637

332. PTVSTM3itr
   pitavastatin-M3 [cytosol] <=> pitavastatin-M3 [endoplasmic reticulum]

333. PTVSTLACitr
   pitavastatin-lactone [endoplasmic reticulum] <=> pitavastatin-lactone [cytosol]

334. exit of pravastatin-lactone into hepatic vein (PTVSTLACtev)
   pitavastatin-lactone [cytosol] <=> pitavastatin-lactone [extracellular space]

335. cysteine transport by B0AT3 (CYSB0AT3tc)
   chloride [extracellular space] + L-cysteine [extracellular space] + sodium(1+) [extracellular space] => chloride [cytosol] + L-cysteine [cytosol] + sodium(1+) [cytosol]
   Genes: HGNC:26441 and HGNC:29437

336. glutamine transport by B0AT3 (GLNB0AT3tc)
   chloride [extracellular space] + L-glutamine [extracellular space] + sodium(1+) [extracellular space] => chloride [cytosol] + L-glutamine [cytosol] + sodium(1+) [cytosol]
   Genes: HGNC:26441 and HGNC:29437

337. glutamate transport by B0AT3 (GLUB0AT3tc)
   chloride [extracellular space] + L-glutamate(1-) [extracellular space] + sodium(1+) [extracellular space] => chloride [cytosol] + L-glutamate(1-) [cytosol] + sodium(1+) [cytosol]
   Genes: HGNC:26441 and HGNC:29437

338. glycine transport by B0AT3 (GLYB0AT3tc)
   chloride [extracellular space] + glycine [extracellular space] + sodium(1+) [extracellular space] => chloride [cytosol] + glycine [cytosol] + sodium(1+) [cytosol]
   Genes: HGNC:26441 and HGNC:29437

339. GLYitr
   glycine [endoplasmic reticulum] <=> glycine [cytosol]

340. iso-leucine transport by B0AT3 (ILEB0AT3tc)
   chloride [extracellular space] + L-isoleucine [extracellular space] + sodium(1+) [extracellular space] => chloride [cytosol] + L-isoleucine [cytosol] + sodium(1+) [cytosol]
   Genes: HGNC:26441 and HGNC:29437

341. leucine transport by B0AT3 (LEUB0AT3tc)
   chloride [extracellular space] + L-leucine [extracellular space] + sodium(1+) [extracellular space] => chloride [cytosol] + L-leucine [cytosol] + sodium(1+) [cytosol]
   Genes: HGNC:26441 and HGNC:29437

342. methionine transport by B0AT3 (METB0AT3tc)
   chloride [extracellular space] + L-methionine [extracellular space] + sodium(1+) [extracellular space] => chloride [cytosol] + L-methionine [cytosol] + sodium(1+) [cytosol]
   Genes: HGNC:26441 and HGNC:29437

343. phenylalanine transport by B0AT3 (PHEB0AT3tc)
   chloride [extracellular space] + sodium(1+) [extracellular space] + L-phenylalanine [extracellular space] => chloride [cytosol] + sodium(1+) [cytosol] + L-phenylalanine [cytosol]
   Genes: HGNC:26441 and HGNC:29437

344. serine transport by B0AT3 (SERB0AT3tc)
   chloride [extracellular space] + sodium(1+) [extracellular space] + L-serine [extracellular space] => chloride [cytosol] + sodium(1+) [cytosol] + L-serine [cytosol]
   Genes: HGNC:26441 and HGNC:29437

345. tyrptophan transport by B0AT3 (TRPB0AT3tc)
   chloride [extracellular space] + sodium(1+) [extracellular space] + L-tryptophan [extracellular space] => chloride [cytosol] + sodium(1+) [cytosol] + L-tryptophan [cytosol]
   Genes: HGNC:26441 and HGNC:29437

346. tyrosine transport by B0AT3 (TYRB0AT3tc)
   chloride [extracellular space] + sodium(1+) [extracellular space] + L-tyrosine [extracellular space] => chloride [cytosol] + sodium(1+) [cytosol] + L-tyrosine [cytosol]
   Genes: HGNC:26441 and HGNC:29437

347. valine transport by B0AT3 (VALB0AT3tc)
   chloride [extracellular space] + sodium(1+) [extracellular space] + L-valine [extracellular space] => chloride [cytosol] + sodium(1+) [cytosol] + L-valine [cytosol]
   Genes: HGNC:26441 and HGNC:29437

348. efflux of losartan by P-gp from the enterocytes into lumen (LSTNtu)
   ATP(4-) [cytosol] + H2O [cytosol] + Losartan [cytosol] => ADP(3-) [cytosol] + H+ [cytosol] + phosphate [cytosol] + Losartan [extracellular space]
   Genes: HGNC:40

349. uptake of losartan via diffusion into enterocytes (LSTNtd)
   Losartan [extracellular space] <=> Losartan [cytosol]

350. LSTNitr
   Losartan [cytosol] <=> Losartan [endoplasmic reticulum]

351. oxidation of losartan to active metabolite EXP3174 (M6) in hepatocytes (LST4EXPhr)
   dioxygen + Losartan => H2O + H+ + Losartan-E3174/ losartan-M6  (endoplasmic reticulum)
   Genes: HGNC:2623 or HGNC:2637